Cardiolipin Biosynthesis CL(18:2(9Z,12Z)/16:1(9Z)/20:2(11Z,14Z)/18:2(9Z,12Z)) (SMP0217121)

Organism: Homo sapiens
Category: Metabolic

Description
Cardiolipin (CL) is an important component of the inner mitochondrial membrane where it constitutes about 20% of the total lipid composition. It is essential for the optimal function of numerous enzymes that are involved in mitochondrial energy metabolism (Wikipedia). Cardiolipin biosynthesis occurs mainly in the mitochondria, but there also exists an alternative synthesis route for CDP-diacylglycerol that takes place in the endoplasmic reticulum. This second route may supplement this pathway. All membrane-localized enzymes are coloured dark green in the image. First, dihydroxyacetone phosphate (or glycerone phosphate) from glycolysis is used by the cytosolic enzyme glycerol-3-phosphate dehydrogenase [NAD(+)] to synthesize sn-glycerol 3-phosphate. Second, the mitochondrial outer membrane enzyme glycerol-3-phosphate acyltransferase esterifies an acyl-group to the sn-1 position of sn-glycerol 3-phosphate to form 1-acyl-sn-glycerol 3-phosphate (lysophosphatidic acid or LPA). Third, the enzyme 1-acyl-sn-glycerol-3-phosphate acyltransferase converts LPA into phosphatidic acid (PA or 1,2-diacyl-sn-glycerol 3-phosphate) by esterifying an acyl-group to the sn-2 position of the glycerol backbone. PA is then transferred to the inner mitochondrial membrane to continue cardiolipin synthesis. Fourth, magnesium-dependent phosphatidate cytidylyltransferase catalyzes the conversion of PA into CDP-diacylglycerol. Fifth, CDP-diacylglycerol--glycerol-3-phosphate 3-phosphatidyltransferase synthesizes phosphatidylglycerophosphate (PGP). Sixth, phosphatidylglycerophosphatase and protein-tyrosine phosphatase dephosphorylates PGP to form phosphatidylglycerol (PG). Last, cardiolipin synthase catalyzes the synthesis of cardiolipin by transferring a phosphatidyl group from a second CDP-diacylglycerol to PG. It requires a divalent metal cation cofactor.

References
PMID 16678169, PMID 21173190, PMID 22409430, PMID 16460752, PMID 24549054, PMID 7772607, PMID 14702039, PMID 17974005